Cardiolipin Biosynthesis CL(i-13:0/i-21:0/i-16:0/a-13:0)[rac] (SMP0486094)

Organism: Homo sapiens
Category: Metabolite Pathway / Metabolic

Reactions among these elements
1. Dihydroxyacetone phosphate + NADH => Glycerol 3-phosphate + NAD; enzyme: Glycerol-3-phosphate dehydrogenase [NAD(+)], cytoplasmic (GPD1)
2. Isotridecanoyl-CoA + Glycerol 3-phosphate => Coenzyme A + LysoPA(i-13:0/0:0); enzyme: Glycerol-3-phosphate acyltransferase (GPAM)
3. LysoPA(i-13:0/0:0) + Isoheneicosanoyl-CoA => PA(i-13:0/i-21:0) + Coenzyme A; enzyme: 1-Acyl-sn-glycerol-3-phosphate acyltransferase epsilon (AGPAT5)
4. Cytidine triphosphate + PA(i-13:0/i-21:0) => Pyrophosphate + CDP-DG(i-13:0/i-21:0); enzyme: Phosphatidate cytidylyltransferase 2 (CDS2)
5. CDP-DG(i-13:0/i-21:0) + Glycerol 3-phosphate => PGP(i-13:0/i-21:0) + Cytidine monophosphate; enzyme: CDP-diacylglycerol--glycerol-3-phosphate 3-phosphatidyltransferase, mitochondrial (PGS1)

Proteins
Glycerol-3-phosphate dehydrogenase [NAD(+)], cytoplasmic (GPD1, P21695); 1-Acyl-sn-glycerol-3-phosphate acyltransferase epsilon (AGPAT5, Q9NUQ2); Phosphatidate cytidylyltransferase 2 (CDS2, O95674); CDP-diacylglycerol--glycerol-3-phosphate 3-phosphatidyltransferase, mitochondrial (PGS1, Q32NB8); Phosphatidylglycerophosphatase and protein-tyrosine phosphatase 1 (PTPMT1, Q8WUK0); Cardiolipin synthase (CRLS1, Q9UJA2); Glycerol-3-phosphate acyltransferase

Genes in the diagram
GPAM

Metabolites
CDP-DG(i-13:0/i-21:0); CDP-DG(i-16:0/a-13:0); Coenzyme A; Cytidine monophosphate; Cytidine triphosphate; Dihydroxyacetone phosphate; Glycerol 3-phosphate; Hydrogen Ion; Isoheneicosanoyl-CoA; Isotridecanoyl-CoA; LysoPA(i-13:0/0:0); NAD; NADH; PA(i-13:0/i-21:0); PG(16:0/16:0); PGP(i-13:0/i-21:0); Phosphate; Pyrophosphate; Water

Description
Cardiolipin (CL) is an important component of the inner mitochondrial membrane where it constitutes about 20% of the total lipid composition. It is essential for the optimal function of numerous enzymes that are involved in mitochondrial energy metabolism (Wikipedia). Cardiolipin biosynthesis occurs mainly in the mitochondria, but there also exists an alternative synthesis route for CDP-diacylglycerol that takes place in the endoplasmic reticulum. This second route may supplement this pathway. All membrane-localized enzymes are coloured dark green in the image. First, dihydroxyacetone phosphate (or glycerone phosphate) from glycolysis is used by the cytosolic enzyme glycerol-3-phosphate dehydrogenase [NAD(+)] to synthesize sn-glycerol 3-phosphate. Second, the mitochondrial outer membrane enzyme glycerol-3-phosphate acyltransferase esterifies an acyl-group to the sn-1 position of sn-glycerol 3-phosphate to form 1-acyl-sn-glycerol 3-phosphate (lysophosphatidic acid or LPA). Third, the enzyme 1-acyl-sn-glycerol-3-phosphate acyltransferase converts LPA into phosphatidic acid (PA or 1,2-diacyl-sn-glycerol 3-phosphate) by esterifying an acyl-group to the sn-2 position of the glycerol backbone. PA is then transferred to the inner mitochondrial membrane to continue cardiolipin synthesis. Fourth, magnesium-dependent phosphatidate cytidylyltransferase catalyzes the conversion of PA into CDP-diacylglycerol. Fifth, CDP-diacylglycerol--glycerol-3-phosphate 3-phosphatidyltransferase synthesizes phosphatidylglycerophosphate (PGP). Sixth, phosphatidylglycerophosphatase and protein-tyrosine phosphatase dephosphorylates PGP to form phosphatidylglycerol (PG). Last, cardiolipin synthase catalyzes the synthesis of cardiolipin by transferring a phosphatidyl group from a second CDP-diacylglycerol to PG. It requires a divalent metal cation cofactor.

References
PMID 16678169, PMID 21173190, PMID 22409430, PMID 18238778, PMID 24549054, PMID 7772607, PMID 14702039, PMID 17974005